Folate Metabolism in an organism or community that the file does not name
Subsystem of C_comes (behzadk/ParaGEM), a genome-scale metabolic model of an organism or community that the file does not name. It holds 11 reactions and 9 genes.
The model file names no subsystems; reactions are grouped by the subsystem or pathway that their identifiers have in BiGG, VMH, KEGG or MetaCyc, so a group may be only a fragment of its pathway.

- Glycolaldehyde + H2O + NAD+ → Glycolate + 2 H+ + NADH in the cytosol. Glycolaldehyde dehydrogenase (EC 1.2.1.21), encoded by EEG89511_1.
- ATP + 2 Amino 4 hydroxy 6 hydroxymethyl 7 8 dihydropteridine → AMP + H+ + 2 Amino 4 hydroxy 6 hydroxymethyl 7 8 dihydropteridine diphosphate C7H8N5O8P2 in the cytosol. 2-amino-4-hydroxy-6-hydroxymethyldihydropteridine diphosphokinase, encoded by EEG90302_1.
- 4-Aminobenzoate + 2 Amino 4 hydroxy 6 hydroxymethyl 7 8 dihydropteridine diphosphate C7H8N5O8P2 → Dihydropteroate + Diphosphate in the cytosol. Dihydropteroate synthase (EC 2.5.1.15), encoded by EEG90303_1.
- 5,10-Methylenetetrahydrofolate + NADP+ ⇌ 5,10-Methenyltetrahydrofolate + NADPH in the cytosol. Methylenetetrahydrofolate dehydrogenase (NADP) (EC 1.5.1.5), encoded by EEG89331_1.
- H2O + 5,10-Methenyltetrahydrofolate ⇌ 10-Formyltetrahydrofolate + H+ in the cytosol. Methenyltetrahydrofolate cyclohydrolase (EC 3.5.4.9), encoded by EEG89330_1 or EEG89331_1.
- H2O + 5,10-Methenyltetrahydrofolate → 5-Formyltetrahydrofolate + H+ in the cytosol. Tetrahydrofolate aminomethyltransferase (EC 2.1.2.10), encoded by EEG90314_1.
- 5-Formyltetrahydrofolate + H+ → H2O + 5,10-Methenyltetrahydrofolate in the cytosol. Aminomethyltransferase (EC 2.1.2.10), encoded by EEG88954_1.
- 2 H+ + 5,10-Methylenetetrahydrofolate + NADH → 5-Methyltetrahydrofolate + NAD+ in the cytosol. 5,10-methylenetetrahydrofolate reductase (NADH) (EC 1.5.1.20), encoded by EEG90737_1.
- 2 H+ + 5,10-Methylenetetrahydrofolate + NADPH → 5-Methyltetrahydrofolate + NADP+ in the cytosol. 5 10 methylenetetrahydrofolatereductase  NADPH (EC 1.5.1.20), encoded by EEG90737_1.
- 7,8-Dihydrofolate + NADP+ ⇌ NADPH + Folate in the cytosol. Dihydrofolate reductase, encoded by EEG89807_1.
- NADPH + Folate → 7,8-Dihydrofolate + NADP+ in the cytosol. Folate reductase (EC 1.5.1.3), encoded by EEG89807_1.